Vitamin B12 metabolism in Escherichia coli P0299438 6
Subsystem of AGORA2 Escherichia coli P0299438 6, a genome-scale metabolic model of Escherichia coli P0299438 6, version 2.01. It holds 20 reactions and 11 genes.

1. adenosylcobinamide-phosphate synthase (ADCPS1), EC 6.3.1.10
   adenosyl-cobyric acid + 1-Aminopropan-2-ol + ATP -> Adenosyl cobinamide + ADP + proton + hydrogenphosphate  (cytosol)
   Genes: 1116041.3.1210.peg
   MetaNetX MNXR81553

2. Adenosyl cobinamide kinase (ADOCBIK), EC 2.7.1.156
   Adenosyl cobinamide + ATP -> Adenosyl cobinamide phosphate + ADP + proton  (cytosol)
   Genes: ECP02994386_RS11035
   MetaNetX MNXR81559

3. Adenosyl cobinamide phosphate guanyltransferase (ACBIPGT), EC 2.7.1.156
   Adenosyl cobinamide phosphate + GTP + proton -> Adenosine-GDP-cobinamide + Diphosphate  (cytosol)
   Genes: 1116041.3.2125_35.peg
   MetaNetX MNXR356

4. Adenosylcobalamin 5-phosphate synthase (ADOCBLS), EC 3.1.3.73
   Adenosine-GDP-cobinamide + N1-(alpha-D-ribosyl)-5,6-dimethylbenzimidazole -> Adenosylcobalamin + GMP + proton  (cytosol)
   Genes: 1116041.3.2124_37.peg
   MetaNetX MNXR81563

5. cob(I)alamin adenosyltransferase (CBLAT), EC 2.5.1.17
   ATP + Cob(I)alamin + proton <-> Adenosylcobalamin + triphosphate(5-)  (cytosol)
   MetaNetX MNXR81874

6. Cobinamide adenyltransferase (CBIAT), EC 2.5.1.17
   ATP + Cobinamide + proton <-> Adenosyl cobinamide + triphosphate(5-)  (cytosol)
   Genes: ECP02994386_RS07345
   MetaNetX MNXR81868

7. Adenosyl cobinamide kinase (GTP) (ADOCBIK2), EC 2.7.1.156
   Adenosyl cobinamide + GTP -> Adenosyl cobinamide phosphate + GDP + proton  (cytosol)
   Genes: ECP02994386_RS11035
   MetaNetX MNXR85460

8. adenosylcobinamide-phosphate synthase (ADCPS2), EC 6.3.1.10
   adenosyl-cobyric acid + D-1-Aminopropan-2-ol O-phosphate + ATP -> Adenosyl cobinamide phosphate + ADP + proton + hydrogenphosphate  (cytosol)
   Genes: 1116041.3.1210.peg
   MetaNetX MNXR469

9. precorrin-4 C11-methyltransferase (CPC4MT), EC 2.1.1.133
   S-Adenosyl-L-methionine + cobalt-precorrin 4 -> S-Adenosyl-L-homocysteine + cobalt-precorrin 5 + proton  (cytosol)
   MetaNetX MNXR68568

10. S adenosyl L methionine precorrin 1 C methyltransferase (P1CM)
   S-Adenosyl-L-methionine + Precorrin 1 <-> S-Adenosyl-L-homocysteine + dihydrosirohydrochlorin  (cytosol)
   Genes: ECP02994386_RS18640
   MetaNetX MNXR6043

11. S adenosyl L methionine uroporphyrinogen III C methyltransferase (UPP3MT3)
   S-Adenosyl-L-methionine + Uroporphyrinogen III <-> S-Adenosyl-L-homocysteine + proton + Precorrin 1  (cytosol)
   Genes: ECP02994386_RS18640
   MetaNetX MNXR5475

12. sirohydrochlorin dehydrogenase (NAD) (SHCHD2), EC 1.3.1.76, 2.1.1.107
   dihydrosirohydrochlorin + Nicotinamide adenine dinucleotide -> proton + Nicotinamide adenine dinucleotide - reduced + sirohydrochlorin  (cytosol)
   Genes: 1116041.3.3631_1.peg or 1116041.3.3631_1.peg
   MetaNetX MNXR69898

13. sirohydrochlorin ferrochelatase (SHCHF), EC 2.1.1.107, 1.3.1.76, 4.99.1.4
   Fe2+ + sirohydrochlorin -> 3 proton + Siroheme  (cytosol)
   Genes: ECP02994386_RS18640
   MetaNetX MNXR69900

14. precorrin-5 C1-methyltransferase (CPC5MT), EC 2.1.1.-
   S-Adenosyl-L-methionine + cobalt-precorrin 5 + Water -> Acetaldehyde + S-Adenosyl-L-homocysteine + cobalt-precorrin 6 + proton  (cytosol)
   MetaNetX MNXR68569

15. Oxygen Independent coproporphyrinogen-III oxidase (CPPPGO2), EC 1.3.99.22
   2 S-Adenosyl-L-methionine + Coproporphyrinogen III -> 2 Carbon dioxide + 2 5-Deoxyadenosine + 2 L-methionine + Protoporphyrinogen IX  (cytosol)
   Genes: ECP02994386_RS21410
   MetaNetX MNXR1273

16. protoporphyrinogen oxidase (anaerobic) (PPPGO3), EC 1.3.3.4
   3 Fumarate + Protoporphyrinogen IX -> Protoporphyrin + 3 Succinate  (cytosol)
   Genes: ECP02994386_RS21335
   MetaNetX MNXR69778

17. cob(II)yrinic acid a,c-diamide reductase (CYRDAR), EC 1.16.8.1
   2 Cob(II)yrinate a,c diamide + Nicotinamide adenine dinucleotide - reduced -> 2 Cob(I)yrinate a,c diamide + proton + Nicotinamide adenine dinucleotide  (cytosol)
   MetaNetX MNXR71302

18. cob(I)yrinic acid a,c-diamide adenosyltransferase (CYRDAAT), EC 2.5.1.17
   ATP + Cob(I)yrinate a,c diamide + proton -> Adenosyl cobyrinate diamide + triphosphate(5-)  (cytosol)
   Genes: 1116041.3.1408_29.peg
   MetaNetX MNXR82082

19. L threonine kinase (LTHRK), EC 2.7.1.177
   ATP + L-threonine -> ADP + proton + L-Threonine O-3-phosphate  (cytosol)
   MetaNetX MNXR27465

20. alpha-ribazole 5-phosphate phosphatase (RZ5PP), EC 3.1.3.-
   N1-(5-Phospho-alpha-D-ribosyl)-5,6-dimethylbenzimidazole + Water -> hydrogenphosphate + N1-(alpha-D-ribosyl)-5,6-dimethylbenzimidazole  (cytosol)
   Genes: ECP02994386_RS03280
   MetaNetX MNXR4671

Genes: 1116041.3.2125_35.peg, 1116041.3.1210.peg, ECP02994386_RS11035, 1116041.3.2124_37.peg, ECP02994386_RS07345, ECP02994386_RS21410, 1116041.3.1408_29.peg, ECP02994386_RS18640, ECP02994386_RS21335, ECP02994386_RS03280, 1116041.3.3631_1.peg